One subsystem of Reduced_model_CF_WT_P2_Bio142 (LewisLabUCSD/iCHO3K), a genome-scale metabolic model of an organism or community that the file does not name: 4 reactions.

Boundary reactions, Golgi apparatus, both ways: protein-linked serine or threonine residue (o-glycosylation site).

Boundary reactions, cytosol, both ways: tyr-194 of apo-glycogenin protein (primer for glycogen synthesis).

Boundary reactions, endoplasmic reticulum, both ways: protein-linked asparagine residue (n-glycosylation site).

Boundary reactions, nucleus, leaves the system: dna cytosine.

Subsystem: INTRACELLULAR SOURCE/SINK